One subsystem of agita_genomic (mishakula-group/Dechloromonas_agitata_GSM), a genome-scale metabolic model of an organism or community that the file does not name: 15 reactions and 18 genes.
The model file names no subsystems; reactions are grouped by the subsystem or pathway that their identifiers have in BiGG, VMH, KEGG or MetaCyc, so a group may be only a fragment of its pathway.

- indol-c0 + L-Serine-c0 => H2O-c0 + L-Tryptophan-c0 in the cytosol. L-serine hydro-lyase (adding indole; L-tryptophan-forming) (EC 4.2.1.20), encoded by NZ_KI912532_1_95934_95143 and NZ_KI912532_1_97130_95928.
- D-Erythrose4-phosphate-c0 + H2O-c0 + Phosphoenolpyruvate-c0 => DAHP-c0 + Phosphate-c0 in the cytosol. Phosphoenolpyruvate:D-erythrose-4-phosphate C-(1-carboxyvinyl)transferase (phosphate hydrolysing, 2-carboxy-2-oxoethyl-forming) (EC 2.5.1.54, 4.1.2.15), encoded by NZ_KI912532_1_1835485_1836465 or NZ_KI912532_1_2513508_2512480.
- DAHP-c0 => 5-Dehydroquinate-c0 + Phosphate-c0 in the cytosol. 2-Dehydro-3-deoxy-D-arabino-heptonate 7-phosphate phosphate-lyase (cyclyzing) (EC 4.2.3.4, 4.6.1.3), encoded by NZ_KI912532_1_634514_633486.
- 5-Dehydroquinate-c0 => 3-Dehydroshikimate-c0 + H2O-c0 in the cytosol. 3-Dehydroquinate hydro-lyase (EC 4.2.1.10), encoded by NZ_KI912532_1_1176062_1176484.
- NADP-c0 + Shikimate-c0 <=> 3-Dehydroshikimate-c0 + H+-c0 + NADPH-c0 in the cytosol. Shikimate:NADP+ 3-oxidoreductase (EC 1.1.1.25), encoded by NZ_KI912532_1_1201954_1202766.
- H2O-c0 + H+-c0 + 2-Phenylacetamide-c0 => NH3-c0 + PACT-c0 in the cytosol. 2-phenylacetamide amidohydrolase (EC 3.5.1.4), encoded by NZ_KI912532_1_766202_764763.
- 1-(2-carboxyphenylamino)-1-deoxyribulose 5-phosphate-c0 + H+-c0 => Indoleglycerol phosphate-c0 + CO2-c0 + H2O-c0 in the cytosol. 1-(2-Carboxyphenylamino)-1-deoxy-D-ribulose-5-phosphate carboxy-lyase(cyclizing) (EC 4.1.1.48), encoded by NZ_KI912532_1_1710414_1711196.
- H2O-c0 + Indole-3-acetamide-c0 => Indoleacetate-c0 + NH3-c0 in the cytosol. Indole-3-acetamide amidohydrolase (EC 3.5.1.4), encoded by NZ_KI912532_1_766202_764763.
- 2-Oxoglutarate-c0 + L-Tyrosine-c0 <=> p-hydroxyphenylpyruvate-c0 + L-Glutamate-c0 in the cytosol. L-tyrosine:2-oxoglutarate aminotransferase (EC 2.6.1.57), encoded by NZ_KI912532_1_2686672_2685488.
- 5-O--1-Carboxyvinyl-3-phosphoshikimate-c0 => Chorismate-c0 + Phosphate-c0 in the cytosol. 5-O-(1-Carboxyvinyl)-3-phosphoshikimate phosphate-lyase (chorismate-forming) (EC 4.2.3.5, 4.6.1.4), encoded by NZ_KI912532_1_109782_108700.
- Chorismate-c0 + L-Glutamine-c0 => Anthranilate-c0 + L-Glutamate-c0 + H+-c0 + Pyruvate-c0 in the cytosol. Chorismate pyruvate-lyase (amino-accepting) (EC 4.1.3.27), encoded by NZ_KI912532_1_1706145_1707605 and NZ_KI912532_1_1708817_1709380.
- Anthranilate-c0 + PRPP-c0 => H+-c0 + PPi-c0 + N-5-phosphoribosyl-anthranilate-c0 in the cytosol. N-(5-Phospho-D-ribosyl)anthranilate:pyrophosphate phosphoribosyl-transferase (EC 2.4.2.18), encoded by NZ_KI912532_1_1709386_1710408.
- Chorismate-c0 => Prephenate-c0 in the cytosol. Chorismate pyruvatemutase (EC 5.4.99.5), encoded by NZ_KI912532_1_3332689_3331628.
- NAD-c0 + Prephenate-c0 => p-hydroxyphenylpyruvate-c0 + CO2-c0 + NADH-c0 in the cytosol. Prephenate:NAD+ oxidoreductase(decarboxylating) (EC 1.3.1.12), encoded by NZ_KI912532_1_1835905_1836483 or NZ_KI912532_1_2513070_2512438.
- ATP-c0 + Shikimate-c0 => ADP-c0 + H+-c0 + 3-phosphoshikimate-c0 in the cytosol. ATP:shikimate 3-phosphotransferase (EC 2.7.1.71), encoded by NZ_KI912532_1_635047_634526.

Subsystem: Tyrosine, Tryptophan, and Phenylalanine Metabolism